One subsystem of AGORA2 Mycobacterium abscessus 3A 0122 R, a genome-scale metabolic model of Mycobacterium abscessus 3A 0122 R, version 2.01: 42 reactions and 78 genes.
Reactions are grouped by the subsystem they have in other AGORA2 strains.

1. (S)-2-methylbutanoyl-CoA:enzyme N6-(dihydrolipoyl)lysine S-(2-methylbutanoyl)transferase, EC 2.3.1.168
   2-methylbutanoyl-CoA(4-) + dihydrolipoamide ⇌ S-(2-Methylbutanoyl)-dihydrolipoamide + CoA  (cytoplasm)
   Genes: HJ87_RS15645 or HJ87_RS20435 or HJ87_RS00095

2. 3-methylbutanoyl-CoA:enzyme N6-(dihydrolipoyl)lysine, EC 2.3.1.168
   dihydrolipoamide + Isovaleryl-CoA ⇌ S-(2-Methylbutanoyl)-dihydrolipoamide + CoA  (cytoplasm)
   Genes: HJ87_RS20435 or HJ87_RS15645 or HJ87_RS00095

3. LPAMMBT2, EC 1.2.4.4
   2-Methyl-1-hydroxybutyl-TPP + lipoamide ⇌ S-(2-Methylbutanoyl)-dihydrolipoamide + Thiamine diphosphate  (cytoplasm)
   Genes: HJ87_RS20430 and HJ87_RS20425

4. Branched-chain alpha-keto acid dehydrogenase, E1 component, beta subunit (EC 1.2.4.4)
   3-methyl-2-oxobutanoate + H+ + Thiamine diphosphate → 2-Methyl-1-hydroxypropyl-TPP + CO2  (cytoplasm)
   Genes: HJ87_RS20430 and HJ87_RS20425

5. LPAMMPT, EC 1.2.4.4
   2-Methyl-1-hydroxypropyl-TPP + lipoamide ⇌ S-(2-Methylpropanoyl)-dihydrolipoamide + Thiamine diphosphate  (cytoplasm)
   Genes: HJ87_RS20425 and HJ87_RS20430

6. 2-methylpropanoyl-coa[c]:enzyme N6-(dihydrolipoyl)lysine, EC 2.3.1.168
   dihydrolipoamide + isobutyryl-CoA(4-) ⇌ S-(2-Methylpropanoyl)-dihydrolipoamide + CoA  (cytoplasm)
   Genes: HJ87_RS00095 or HJ87_RS20435 or HJ87_RS15645

7. 3 methyl 2 oxopentanoate decarboxylase, EC 1.2.4.4
   3-methyl-2-oxopentanoate + H+ + Thiamine diphosphate → 2-Methyl-1-hydroxybutyl-TPP + CO2  (cytoplasm)
   Genes: HJ87_RS20425 and HJ87_RS20430

8. 4-methyl-2-oxopentanoate decarboxylase, EC 1.2.4.4
   4-methyl-2-oxopentanoate + H+ + Thiamine diphosphate → 3-Methyl-1-hydroxybutyl-TPP + CO2  (cytoplasm)
   Genes: HJ87_RS20425 and HJ87_RS20430

9. LPAMMBT, EC 1.2.4.4
   3-Methyl-1-hydroxybutyl-TPP + lipoamide ⇌ S-(3-Methylbutanoyl)-dihydrolipoamide + Thiamine diphosphate  (cytoplasm)
   Genes: HJ87_RS20425 and HJ87_RS20430

10. (S)-2-Aceto-2-hydroxybutanoate pyruvate-lyase (carboxylating), EC 2.2.1.6
   2-Oxobutanoate + Hydroxy ethyl Thiamin diphosphate ⇌ (S)-2-Aceto-2-hydroxybutanoate + Thiamine diphosphate  (cytoplasm)
   Genes: 1001715.3.3410_7.peg or 1001715.3.3411_6.peg

11. (S)-2-Aceto-2-hydroxybutanoate isomerase, EC 1.1.1.86, 5.4.99.3
   (S)-2-Aceto-2-hydroxybutanoate ⇌ (R)-3-Hydroxy-3-methyl-2-oxopentanoate  (cytoplasm)
   Genes: HJ87_RS08755

12. (R)-2,3-Dihydroxy-3-methylpentanoate:NADP+ oxidoreductase, EC 1.1.1.86
   (R)-2,3-Dihydroxy-3-methylpentanoate + NADP+ ⇌ (R)-3-Hydroxy-3-methyl-2-oxopentanoate + H+ + NADPH  (cytoplasm)
   Genes: HJ87_RS08755

13. ketol-acid reductoisomerase (2-Acetolactate), EC 1.1.1.86
   (S)-2-Aceto-2-hydroxybutanoate + H+ + NADPH ⇌ (R)-2,3-Dihydroxy-3-methylpentanoate + NADP+  (cytoplasm)
   Genes: 1001715.3.3409.peg

14. Dihydroxy-acid dehydratase (2,3-dihydroxy-3-methylpentanoate), EC 4.2.1.9
   (R)-2,3-Dihydroxy-3-methylpentanoate → 3-methyl-2-oxopentanoate + H2O  (cytoplasm)
   Genes: 1001715.3.4847.peg or 1001715.3.4944.peg

15. Isoleucine Transaminase, EC 2.6.1.42
   2-Oxoglutarate + L-isoleucine ⇌ 3-methyl-2-oxopentanoate + L-glutamate  (cytoplasm)
   Genes: 1001715.3.1984_18.peg

16. Leucine Transaminase, EC 2.6.1.42, 2.6.1.6, 2.6.1.67
   2-Oxoglutarate + L-leucine ⇌ 4-methyl-2-oxopentanoate + L-glutamate  (cytoplasm)
   Genes: 1001715.3.1984_18.peg

17. Valine Transaminase, EC 2.6.1.42, 2.6.1.6
   2-Oxoglutarate + L-valine ⇌ 3-methyl-2-oxobutanoate + L-glutamate  (cytoplasm)
   Genes: 1001715.3.1984_18.peg

18. 3-methyl-2-oxobutanoate synthase, EC 2.3.3.13, 4.1.3.12
   3-Carboxy-3-hydroxy-4-methylpentanoate + CoA + H+ ⇌ 3-methyl-2-oxobutanoate + Acetyl-CoA + H2O  (cytoplasm)
   Genes: 1001715.3.355.peg

19. pyruvatethiamin diphosphate acetaldehydetransferase, EC 2.2.1.6
   H+ + Pyruvate + Thiamine diphosphate → CO2 + Hydroxy ethyl Thiamin diphosphate  (cytoplasm)
   Genes: (HJ87_RS08745 and HJ87_RS08750) or HJ87_RS15950 or (HJ87_RS00085 and HJ87_RS00090)

20. 2-Acetolactate pyruvate-lyase (carboxylating), EC 2.2.1.6
   (S)-2-Acetolactate + Thiamine diphosphate ⇌ Hydroxy ethyl Thiamin diphosphate + Pyruvate  (cytoplasm)
   Genes: 1001715.3.3410_7.peg or 1001715.3.3411_6.peg

21. Lipoamide synthase, EC 1.2.4.1
   S-Acetyldihydrolipoamide + Thiamine diphosphate → Hydroxy ethyl Thiamin diphosphate + lipoamide  (cytoplasm)
   Genes: HJ87_RS15950 or (HJ87_RS00085 and HJ87_RS00090)

22. (S)-2-methylbutanoyl-coa[c]:acceptor 2,3-oxidoreductase, EC 1.3.8.1, 1.3.8.7, 1.3.99.12
   2-methylbutanoyl-CoA(4-) + FAD ⇌ 2-methylcrotonoyl-CoA(4-) + FADH2  (cytoplasm)
   Genes: HJ87_RS19490 or HJ87_RS07600

23. 3-hydroxyisobutyryl-CoA hydrolase, EC 3.1.2.4
   (S)-3-Hydroxyisobutyryl-CoA + H2O → 3-hydroxy-2-methylpropanoate + CoA + H+  (cytoplasm)
   Genes: HJ87_RS19495

24. 3 hydroxyisobutyrate dehydrogenase, EC 1.1.1.31
   3-hydroxy-2-methylpropanoate + NAD+ → 2-methyl-3-oxopropanoate + H+ + NADH  (cytoplasm)
   Genes: HJ87_RS19330 or HJ87_RS02125 or HJ87_RS19500 or HJ87_RS21080 or HJ87_RS04050 or HJ87_RS20645 or HJ87_RS21090

25. methylmalonate-semialdehyde dehydrogenase, EC 1.2.1.27
   2-methyl-3-oxopropanoate + CoA + NAD+ → CO2 + NADH + Propanoyl-CoA  (cytoplasm)
   Genes: HJ87_RS02785 or HJ87_RS19485

26. (S)-2-methylbutanoyl-CoA:oxygen 2,3-oxidoreductase, EC 1.3.8.1
   2 2-methylbutanoyl-CoA(4-) + O2 → 2 2-methylcrotonoyl-CoA(4-) + 2 H2O  (cytoplasm)
   Genes: HJ87_RS10590 or HJ87_RS21900 or HJ87_RS07135 or HJ87_RS07605 or HJ87_RS02835 or HJ87_RS13470 or HJ87_RS23510 or HJ87_RS14055 or HJ87_RS21905 or HJ87_RS16060 or HJ87_RS14990 or HJ87_RS21895 or HJ87_RS08270 or HJ87_RS07140 or HJ87_RS06855 or HJ87_RS00120 or HJ87_RS06940 or HJ87_RS09730 or HJ87_RS10140 or HJ87_RS13150 or HJ87_RS24615

27. 3-Methylbutanoyl-CoA:(acceptor) 2,3-oxidoreductase, EC 1.3.8.4
   FAD + Isovaleryl-CoA ⇌ 3-methylbut-2-enoyl-CoA(4-) + FADH2  (cytoplasm)
   Genes: HJ87_RS15070 or HJ87_RS01875 or HJ87_RS08255 or HJ87_RS14970

28. Methylcrotonyl-CoA carboxylase, EC 6.4.1.4
   3-methylbut-2-enoyl-CoA(4-) + ATP + Bicarbonate ⇌ trans-3-methylglutaconyl-CoA(5-) + ADP + H+ + phosphate  (cytoplasm)
   Genes: HJ87_RS01870 or HJ87_RS08265 or HJ87_RS15065 or ((HJ87_RS01865 or HJ87_RS08260 or HJ87_RS06880 or HJ87_RS15060) and unknown gene)

29. (S)-3-Hydroxy-3-methylglutaryl-CoA hydro-lyase, EC 4.2.1.18
   Hydroxymethylglutaryl-CoA ⇌ trans-3-methylglutaconyl-CoA(5-) + H2O  (cytoplasm)
   Genes: HJ87_RS08275

30. acyl-CoA dehydrogenase (Isobutiryl-CoA), EC 1.3.8.1
   2 isobutyryl-CoA(4-) + O2 → 2 2-Methylprop-2-enoyl-CoA + 2 H2O  (cytoplasm)
   Genes: HJ87_RS24615 or HJ87_RS10140 or HJ87_RS13150 or HJ87_RS09730 or HJ87_RS06940 or HJ87_RS00120 or HJ87_RS06855 or HJ87_RS08270 or HJ87_RS07140 or HJ87_RS21895 or HJ87_RS14990 or HJ87_RS16060 or HJ87_RS21905 or HJ87_RS14055 or HJ87_RS23510

31. 2-Methylpropanoyl-coa[c]:(acceptor) 2,3-oxidoreductase, EC 1.3.8.1, 1.3.8.7, 1.3.99.12
   FAD + isobutyryl-CoA(4-) ⇌ 2-Methylprop-2-enoyl-CoA + FADH2  (cytoplasm)
   Genes: HJ87_RS19490 or HJ87_RS07600

32. dihydroxy-acid dehydratase (2,3-dihydroxy-3-methylbutanoate), EC 4.2.1.9
   (R)-2,3-Dihydroxy-3-methylbutanoate → 3-methyl-2-oxobutanoate + H2O  (cytoplasm)
   Genes: 1001715.3.4847.peg or 1001715.3.4944.peg

33. (2R,3S)-3-methylmalate:NAD+ oxidoreductase
   D-erythro-3-Methylmalate + NAD+ → 2-Oxobutanoate + CO2 + NADH  (cytoplasm)
   Genes: 1001715.3.3389.peg

34. 3-isopropylmalate dehydrogenase (EC 1.1.1.85)
   3-Carboxy-2-hydroxy-4-methylpentanoate + NAD+ ⇌ 3-Carboxy-4-methyl-2-oxopentanoate + H+ + NADH  (cytoplasm)
   Genes: 1001715.3.3389.peg

35. 2-Oxo-4-methyl-3-carboxypentanoate decarboxylation, EC 1.1.1.85
   3-Carboxy-4-methyl-2-oxopentanoate + H+ → 4-methyl-2-oxopentanoate + CO2  (cytoplasm)

36. 3-isopropylmalate dehydratase, EC 4.2.1.33
   3-Carboxy-2-hydroxy-4-methylpentanoate ⇌ 2-Isopropylmaleate + H2O  (cytoplasm)
   Genes: 1001715.3.3379_16.peg or 1001715.3.3380_15.peg

37. 2-isopropylmalate hydratase, EC 4.2.1.33
   2-Isopropylmaleate + H2O ⇌ 3-Carboxy-3-hydroxy-4-methylpentanoate  (cytoplasm)
   Genes: 1001715.3.3379_16.peg or 1001715.3.3380_15.peg

38. ketol-acid reductoisomerase (2,3-dihydroxy-3-methylbutanoate), EC 1.1.1.86
   (R)-2,3-Dihydroxy-3-methylbutanoate + NADP+ ⇌ (S)-2-Acetolactate + H+ + NADPH  (cytoplasm)
   Genes: 1001715.3.3409.peg

39. (S)-2-Acetolactate isomerase, EC 5.4.99.3, 1.1.1.86
   (S)-2-Acetolactate ⇌ 2-Oxo-3-hydroxyisovalerate  (cytoplasm)
   Genes: 1001715.3.3409.peg

40. ketol-acid reductoisomerase (2,3-dihydroxy-3-methylbutanoate), EC 1.1.1.86
   (R)-2,3-Dihydroxy-3-methylbutanoate + NADP+ ⇌ 2-Oxo-3-hydroxyisovalerate + H+ + NADPH  (cytoplasm)
   Genes: 1001715.3.3409.peg

41. 2-Methylacetyl-CoA thiolase, EC 2.3.1.16
   2-methylacetoacetyl-CoA(4-) + CoA → Acetyl-CoA + Propanoyl-CoA  (cytoplasm)
   Genes: HJ87_RS20650 or HJ87_RS20710 or HJ87_RS19925 or HJ87_RS07745 or HJ87_RS18135 or HJ87_RS20400 or HJ87_RS10570 or HJ87_RS16055 or HJ87_RS23270 or HJ87_RS19470 or HJ87_RS02345 or HJ87_RS21870

42. methylmalonate-semialdehyde dehydrogenase (malonic semialdehyde), EC 1.2.1.27
   CoA + 3-oxopropanoate + NAD+ → Acetyl-CoA + CO2 + NADH  (cytoplasm)
   Genes: HJ87_RS19485 or HJ87_RS02785

Genes: HJ87_RS08755, HJ87_RS15645, HJ87_RS20435, HJ87_RS00095, HJ87_RS19490, HJ87_RS07600, HJ87_RS19495, HJ87_RS20430, HJ87_RS20425, 1001715.3.355.peg, 1001715.3.3410_7.peg, 1001715.3.3411_6.peg, HJ87_RS08745, HJ87_RS08750, HJ87_RS15950, HJ87_RS00085, HJ87_RS00090, HJ87_RS10590, HJ87_RS21900, HJ87_RS07135, HJ87_RS07605, HJ87_RS02835, HJ87_RS13470, HJ87_RS23510, HJ87_RS14055, HJ87_RS21905, HJ87_RS16060, HJ87_RS14990, HJ87_RS21895, HJ87_RS08270, HJ87_RS07140, HJ87_RS06855, HJ87_RS00120, HJ87_RS06940, HJ87_RS09730, HJ87_RS10140, HJ87_RS13150, HJ87_RS24615, HJ87_RS15070, HJ87_RS01875, HJ87_RS08255, HJ87_RS14970, 1001715.3.3409.peg, 1001715.3.4847.peg, 1001715.3.4944.peg, HJ87_RS19330, HJ87_RS02125, HJ87_RS19500, HJ87_RS21080, HJ87_RS04050, HJ87_RS20645, HJ87_RS21090, 1001715.3.1984_18.peg, 1001715.3.3389.peg, 1001715.3.3379_16.peg, 1001715.3.3380_15.peg, HJ87_RS20650, HJ87_RS20710, HJ87_RS19925, HJ87_RS07745, HJ87_RS18135, HJ87_RS20400, HJ87_RS10570, HJ87_RS16055, HJ87_RS23270, HJ87_RS19470, HJ87_RS02345, HJ87_RS21870, HJ87_RS01870, HJ87_RS08265, HJ87_RS15065, HJ87_RS01865, HJ87_RS08260, HJ87_RS06880, HJ87_RS15060, HJ87_RS08275, HJ87_RS02785, HJ87_RS19485

Subsystem: Valine, leucine, and isoleucine metabolism